One subsystem of KBase model GCF_000179635.2, a genome-scale metabolic model of Hominimerdicola alba 7 = DSM 20455: 6 reactions and 3 genes.
The model file names no subsystems; reactions are grouped by the subsystem or pathway that their identifiers have in BiGG, VMH, KEGG or MetaCyc, so a group may be only a fragment of its pathway.

- NAD + 2-methyl-3-hydroxy-butyryl-CoA <=> NADH + H+ + 2-Methylacetoacetyl-CoA in the cytosol. (2S,3S)-3-hydroxy-2-methylbutanoyl-CoA:NAD+ oxidoreductase (EC 1.1.1.178, 1.1.1.35), encoded by RUMAL_RS09795.
- 2-Oxoglutarate + L-Isoleucine <=> L-Glutamate + 3MOP in the cytosol. L-Isoleucine:2-oxoglutarate aminotransferase (EC 2.6.1.42), encoded by RUMAL_RS11870.
- 2-Oxoglutarate + L-Valine <=> L-Glutamate + 3-Methyl-2-oxobutanoate in the cytosol. L-Valine:2-oxoglutarate aminotransferase (EC 2.6.1.42, 2.6.1.6), encoded by RUMAL_RS11870.
- 2-Oxoglutarate + L-Leucine <=> L-Glutamate + 4MOP in the cytosol. L-Leucine:2-oxoglutarate aminotransferase (EC 2.6.1.42, 2.6.1.6, 2.6.1.67), encoded by RUMAL_RS11870.
- H2O + Methacrylyl-CoA <=> (S)-3-Hydroxyisobutyryl-CoA in the cytosol. (S)-3-Hydroxyisobutyryl-CoA hydro-lyase (EC 4.2.1.17), encoded by RUMAL_RS09775.
- 2-methyl-3-hydroxy-butyryl-CoA <=> H2O + Tiglyl-CoA in the cytosol. (2S,3S)-3-Hydroxy-2-methylbutanoyl-CoA hydro-liase (EC 4.2.1.17), encoded by RUMAL_RS09775.

Genes: RUMAL_RS09795, RUMAL_RS11870, RUMAL_RS09775

Subsystem: Valine, leucine and isoleucine degradation